One subsystem of Model Exported from COBRA Toolbox (duartetorreserick/Genome-scale_metabolic_reconstruction), a genome-scale metabolic model of an organism or community that the file does not name: 33 reactions and 34 genes.
The model file names no subsystems; reactions are grouped by the subsystem or pathway that their identifiers have in BiGG, VMH, KEGG or MetaCyc, so a group may be only a fragment of its pathway.

- H+ + NADPH + an acetoacetyl-[acp] -> NADP+ + a (3R)-3-hydroxybutanoyl-[acp] in the cytosol. acetoacetyl-[acyl-carrier protein] reductase (EC 1.1.1.100, 2.3.1.85, 2.3.1.86), encoded by G_PHVUL.002G176201 or G_PHVUL.001G259400 or G_PHVUL.007G242800 or G_PHVUL.007G242900 or G_PHVUL.003G075700.
- H+ + NADH + a (2E)-oct-2-enoyl-[acp] -> NAD+ + an octanoyl-[acp] in the cytosol. Octanoyl-[acyl-carrier protein]:malonyl-CoA (EC 1.3.1.9), encoded by G_PHVUL.006G205400 or G_PHVUL.008G134300 or G_PHVUL.011G030400.
- H+ + a malonyl-[acp] + an octanoyl-[acp] -> CO2 + a soluble [acyl-carrier protein] + a 3-oxodecanoyl-[acp] in the cytosol. Octanoyl-[acyl-carrier protein]:malonyl-[acyl-carrier-protein] (EC 2.3.1.179, 2.3.1.41), encoded by G_PHVUL.002G194300 or G_PHVUL.002G300400 or G_PHVUL.007G154300.
- H+ + NADPH + a 3-oxodecanoyl-[acp] -> NADP+ + a (3R)-3-hydroxydecanoyl-[acp] in the cytosol. (3R)-3-Hydroxydecanoyl-[acyl-carrier-protein]:NADP+ oxidoreductase (EC 1.1.1.100, 2.3.1.85, 2.3.1.86), encoded by G_PHVUL.002G176201 or G_PHVUL.001G259400 or G_PHVUL.007G242800 or G_PHVUL.007G242900 or G_PHVUL.003G075700.
- a (3R)-3-hydroxydecanoyl-[acp] -> H2O + a (2E)-dec-2-enoyl-[acp] in the cytosol. (3R)-3-hydroxydecanoyl-[acyl-carrier protein] hydro-lyase (EC 2.3.1.85, 2.3.1.86, 4.2.1.59), encoded by G_PHVUL.002G207600 or G_PHVUL.006G207200.
- H+ + NADH + a (2E)-dec-2-enoyl-[acp] -> NAD+ + a decanoyl-[acp] in the cytosol. trans-delta2-decenoyl-[acp]-reductase (EC 1.3.1.9), encoded by G_PHVUL.006G205400 or G_PHVUL.008G134300 or G_PHVUL.011G030400.
- H+ + a malonyl-[acp] + a decanoyl-[acp] -> CO2 + a soluble [acyl-carrier protein] + a 3-oxododecanoyl-[acp] in the cytosol. Decanoyl-[acyl-carrier protein]:malonyl-[acyl-carrier-protein] (EC 2.3.1.179, 2.3.1.41), encoded by G_PHVUL.002G194300 or G_PHVUL.002G300400 or G_PHVUL.007G154300.
- H+ + NADPH + a 3-oxododecanoyl-[acp] -> NADP+ + a (3R)-3-hydroxydodecanoyl-[acp] in the cytosol. (3R)-3-Hydroxydodecanoyl-[acyl-carrier-protein]:NADP+ oxidoreductase (EC 1.1.1.100, 2.3.1.85, 2.3.1.86), encoded by G_PHVUL.002G176201 or G_PHVUL.001G259400 or G_PHVUL.007G242800 or G_PHVUL.007G242900 or G_PHVUL.003G075700.
- a (3R)-3-hydroxydodecanoyl-[acp] -> H2O + a (2E)-dodec-2-enoyl-[acp] in the cytosol. (3R)-3-Hydroxybutanoyl-[acyl-carrier-protein] hydro-lyase (EC 2.3.1.85, 2.3.1.86, 4.2.1.59), encoded by G_PHVUL.002G207600 or G_PHVUL.006G207200.
- H+ + NADH + a (2E)-dodec-2-enoyl-[acp] -> NAD+ + a dodecanoyl-[acp] in the cytosol. Dodecanoyl-[acyl-carrier protein]:malonyl-CoA (EC 1.3.1.9), encoded by G_PHVUL.006G205400 or G_PHVUL.008G134300 or G_PHVUL.011G030400.
- H+ + a malonyl-[acp] + a dodecanoyl-[acp] -> CO2 + a soluble [acyl-carrier protein] + a 3-oxotetradecanoyl-[acp] in the cytosol. dodecanoyl-[acyl-carrier-protein]:malonyl-[acyl-carrier-protein] (EC 2.3.1.179, 2.3.1.41, 2.3.1.85, 2.3.1.86), encoded by G_PHVUL.002G194300 or G_PHVUL.002G300400 or G_PHVUL.007G154300.
- H+ + NADPH + a 3-oxotetradecanoyl-[acp] -> NADP+ + a (3R)-3-hydroxytetradecanoyl-[acp] in the cytosol. (3R)-3-Hydroxytetradecanoyl-[acyl-carrier-protein]:NADP+ (EC 1.1.1.100, 2.3.1.85, 2.3.1.86), encoded by G_PHVUL.002G176201 or G_PHVUL.001G259400 or G_PHVUL.007G242800 or G_PHVUL.007G242900 or G_PHVUL.003G075700.
- a (3R)-3-hydroxytetradecanoyl-[acp] -> H2O + a (2E)-tetradec-2-enoyl-[acp] in the cytosol. (3R)-3-Hydroxypalmitoyl-[acyl-carrier-protein] hydro-lyase (EC 2.3.1.85, 2.3.1.86, 4.2.1.59), encoded by G_PHVUL.002G207600 or G_PHVUL.006G207200.
- H+ + NADH + a (2E)-tetradec-2-enoyl-[acp] -> NAD+ + a myristoyl-[acp] in the cytosol. enoyl-[acyl-carrier-protein] reductase (NADH) (n-C14:0) (EC 1.3.1.9), encoded by G_PHVUL.006G205400 or G_PHVUL.008G134300 or G_PHVUL.011G030400.
- H+ + a myristoyl-[acp] + a malonyl-[acp] -> CO2 + a 3-oxohexadecanoyl-[acp] + a soluble [acyl-carrier protein] in the cytosol. 3-oxo-palmitoyl-[acyl-carrier protein] synthase (EC 2.3.1.179, 2.3.1.41), encoded by G_PHVUL.002G194300 or G_PHVUL.002G300400 or G_PHVUL.007G154300.
- H+ + NADPH + a 3-oxohexadecanoyl-[acp] -> NADP+ + a (3R)-3-hydroxyhexadecanoyl-[acp] in the cytosol. 3-oxo-palmitoyl-[acyl-carrier protein] reductase (EC 1.1.1.100, 2.3.1.85, 2.3.1.86), encoded by G_PHVUL.002G176201 or G_PHVUL.001G259400 or G_PHVUL.007G242800 or G_PHVUL.007G242900 or G_PHVUL.003G075700.
- ATP + CoA + laurate -> AMP + diphosphate + lauroyl-CoA in the cytosol. fatty-acid--CoA ligase (dodecanoate), peroxisomal (EC 6.2.1.3), encoded by G_PHVUL.006G213700 or G_PHVUL.006G122900 or G_PHVUL.003G111400 or G_PHVUL.003G251300.
- H+ + NADH + a (2E)-but-2-enoyl-[acp] -> NAD+ + a butanoyl-[acp] in the cytosol. crotonyl-[acp] reductase (EC 1.3.1.9), encoded by G_PHVUL.006G205400 or G_PHVUL.008G134300 or G_PHVUL.011G030400.
- H+ + a malonyl-[acp] + a butanoyl-[acp] -> CO2 + a soluble [acyl-carrier protein] + a 3-oxohexanoyl-[acp] in the cytosol. butyryl-[acyl-carrier protein]:malonyl-[acyl-carrier-protein] (EC 2.3.1.179, 2.3.1.41), encoded by G_PHVUL.002G194300 or G_PHVUL.002G300400 or G_PHVUL.007G154300.
- H+ + NADPH + a 3-oxohexanoyl-[acp] -> NADP+ + a (3R)-3-hydroxyhexanoyl-[acp] in the cytosol. (3R)-3-Hydroxyhexanoyl-[acyl-carrier-protein]:NADP+ oxidoreductase (EC 1.1.1.100, 2.3.1.85, 2.3.1.86), encoded by G_PHVUL.002G176201 or G_PHVUL.001G259400 or G_PHVUL.007G242800 or G_PHVUL.007G242900 or G_PHVUL.003G075700.
- a (3R)-3-hydroxyhexanoyl-[acp] -> H2O + a (2E)-hex-2-enoyl-[acp] in the cytosol. (3R)-3-Hydroxybutanoyl-[acyl-carrier-protein] hydro-lyase (EC 2.3.1.85, 2.3.1.86, 4.2.1.59), encoded by G_PHVUL.002G207600 or G_PHVUL.006G207200.
- H+ + NADH + a (2E)-hex-2-enoyl-[acp] -> NAD+ + a hexanoyl-[acp] in the cytosol. Hexanoyl-[acyl-carrier protein]:malonyl-CoA (EC 1.3.1.9), encoded by G_PHVUL.006G205400 or G_PHVUL.008G134300 or G_PHVUL.011G030400.
- H+ + a malonyl-[acp] + a hexanoyl-[acp] -> CO2 + a soluble [acyl-carrier protein] + a 3-oxooctanoyl-[acp] in the cytosol. hexanoyl-[acyl-carrier protein]:malonyl-[acyl-carrier-protein] (EC 2.3.1.179, 2.3.1.41), encoded by G_PHVUL.002G194300 or G_PHVUL.002G300400 or G_PHVUL.007G154300.
- H+ + NADPH + a 3-oxooctanoyl-[acp] -> NADP+ + a (3R)-3-hydroxyoctanoyl-[acp] in the cytosol. 3-oxo-octanoyl-[acyl-carrier protein] reductase (EC 1.1.1.100, 2.3.1.85, 2.3.1.86), encoded by G_PHVUL.002G176201 or G_PHVUL.001G259400 or G_PHVUL.007G242800 or G_PHVUL.007G242900 or G_PHVUL.003G075700.
- H+ + NADH + a (2E)-hexadec-2-enoyl-[acp] -> NAD+ + a palmitoyl-[acp] in the cytosol. enoyl-[acyl-carrier-protein] reductase (NADH) (n-C16:0) (EC 1.3.1.9), encoded by G_PHVUL.006G205400 or G_PHVUL.008G134300 or G_PHVUL.011G030400.
- H2O + a palmitoyl-[acp] -> H+ + palmitate + a soluble [acyl-carrier protein] in the cytosol. fatty-acyl-ACP hydrolase (EC 3.1.2.14), encoded by G_PHVUL.003G030100 or G_PHVUL.003G176200.
- ATP + CoA + palmitate -> AMP + diphosphate + palmitoyl-CoA in the cytosol. Palmitate:CoA ligase (AMP-forming) (EC 6.2.1.3), encoded by G_PHVUL.002G297800 or G_PHVUL.002G164000 or G_PHVUL.006G005500 or G_PHVUL.006G057300 or G_PHVUL.006G005400 or G_PHVUL.007G212500 or G_PHVUL.007G054900 or G_PHVUL.008G163100 or G_PHVUL.008G115400 or G_PHVUL.011G049400 or G_PHVUL.011G020200 or G_PHVUL.009G124800 or G_PHVUL.003G010600 or G_PHVUL.003G036600 or G_PHVUL.010G148300.
- H+ + malonyl-CoA + a palmitoyl-[acp] -> CoA + CO2 + a 3-oxooctadecanoyl-[acp] in the cytosol. Hexadecanoyl-[acyl-carrier-protein]:malonyl-[acyl-carrier-protein]  C-acyltransferase (EC 2.3.1.41), no gene assigned.
- H+ + NADPH + a 3-oxooctadecanoyl-[acp] -> a (3R)-3-hydroxyoctadecanoyl-[acp] + NADP+ in the cytosol. 3-oxo-stearoyl-[acyl-carrier protein] reductase (EC 1.1.1.100, 2.3.1.86), encoded by G_PHVUL.002G176201 or G_PHVUL.001G259400 or G_PHVUL.007G242800 or G_PHVUL.007G242900 or G_PHVUL.003G075700.
- a (3R)-3-hydroxyoctadecanoyl-[acp] -> H2O + a (2E)-octadec-2-enoyl-[acp] in the cytosol. 3-hydroxystearoyl-[acyl-carrier protein] dehydratase (EC 2.3.1.86, 4.2.1.59), encoded by G_PHVUL.002G207600 or G_PHVUL.006G207200.
- H+ + NADH + a (2E)-octadec-2-enoyl-[acp] -> NAD+ + a stearoyl-[acp] in the cytosol. rxn07579 (EC 1.3.1.9), encoded by G_PHVUL.006G205400 or G_PHVUL.008G134300 or G_PHVUL.011G030400.
- H2O + a stearoyl-[acp] -> H+ + stearate + a soluble [acyl-carrier protein] in the cytosol. fatty-acyl-ACP hydrolase (EC 3.1.2.14), encoded by G_PHVUL.003G030100 or G_PHVUL.003G176200.
- ATP + CoA + stearate -> AMP + diphosphate + stearoyl-CoA in the cytosol. fatty-acid--CoA ligase (octadecanoate) (EC 6.2.1.3), encoded by G_PHVUL.002G297800 or G_PHVUL.002G164000 or G_PHVUL.006G005500 or G_PHVUL.006G057300 or G_PHVUL.006G005400 or G_PHVUL.007G212500 or G_PHVUL.007G054900 or G_PHVUL.008G163100 or G_PHVUL.008G115400 or G_PHVUL.011G049400 or G_PHVUL.011G020200 or G_PHVUL.009G124800 or G_PHVUL.003G010600 or G_PHVUL.003G036600 or G_PHVUL.010G148300.

Genes: G_PHVUL.002G207600, G_PHVUL.006G207200, G_PHVUL.002G176201, G_PHVUL.001G259400, G_PHVUL.007G242800, G_PHVUL.007G242900, G_PHVUL.003G075700, G_PHVUL.002G194300, G_PHVUL.002G300400, G_PHVUL.007G154300, G_PHVUL.006G205400, G_PHVUL.008G134300, G_PHVUL.011G030400, G_PHVUL.002G297800, G_PHVUL.002G164000, G_PHVUL.006G005500, G_PHVUL.006G057300, G_PHVUL.006G005400, G_PHVUL.007G212500, G_PHVUL.007G054900, G_PHVUL.008G163100, G_PHVUL.008G115400, G_PHVUL.011G049400, G_PHVUL.011G020200, G_PHVUL.009G124800, G_PHVUL.003G010600, G_PHVUL.003G036600, G_PHVUL.010G148300, G_PHVUL.003G030100, G_PHVUL.003G176200, G_PHVUL.006G213700, G_PHVUL.006G122900, G_PHVUL.003G111400, G_PHVUL.003G251300

Subsystem: superpathway of fatty acid biosynthesis II (plant)